Generated from BioCyc Pathway/Genome Database (SystemsBioinformatics/pub-data): urate conversion to allantoin I
Organism: Pseudomonas putida KT2440
3 reactions and 3 genes.

1. Urate:oxygen oxidoreductase (URATE-OXIDASE-RXN), EC 1.7.3.3
   urate + oxygen + H2O -> (S)-5-hydroxyisourate + hydrogen peroxide  (CCO-CYTOSOL)
   Genes: PP_3099
   Note: BIOCYC: URATE-OXIDASE-RXN

2. 3.5.2.17-RXN (_3.5.2.17-RXN)
   (S)-5-hydroxyisourate + H2O -> (S)-2-oxo-4-hydroxy-4-carboxy-5-ureidoimidazoline + H+  (CCO-CYTOSOL)
   Genes: PP_4285
   Note: BIOCYC: 3.5.2.17-RXN

3. rxn04456 (RXN-6201), EC 4.1.1.97
   (S)-2-oxo-4-hydroxy-4-carboxy-5-ureidoimidazoline + H+ -> (S)-(+)-allantoin + CO2  (CCO-CYTOSOL)
   Genes: PP_4287
   Note: BIOCYC: RXN-6201

Genes: PP_4285, PP_4287, PP_3099